ecModel_batch (SysBioChalmers/EnzymeConstrained_humanModels): Inositol phosphate metabolism (part 2 of 2)
Organism: Homo sapiens
316 reactions and 84 genes.

reaction | equation | compartment | EC | gene rule | PMID
HMR_7656No1: (No1) | 7.3099e-06 prot_O43314 [extracellular] + pmet_HMR_7656 [cytosol] -> 1D-myo-inositol-bisdiphosphate-tetrakisphosphate [cytosol] + ADP [cytosol] | several | - | PPIP5K2 | -
arm_HMR_8835: (arm) | 1D-myo-inositol-bisdiphosphate-tetrakisphosphate + 2 H2O -> pmet_HMR_8835 | cytosol | - | IP6K2 or PPIP5K2 or PPIP5K1 or IP6K1 | -
HMR_8835No1: (No1) | 0.0092593 prot_Q9UHH9 [extracellular] + pmet_HMR_8835 [cytosol] -> 1D-myo-inositol-1,3,4,5,6-pentakisphosphate [cytosol] + Pi [cytosol] + PPi [cytosol] | several | - | IP6K2 | -
HMR_8835No2: (No2) | 7.3099e-06 prot_O43314 [extracellular] + pmet_HMR_8835 [cytosol] -> 1D-myo-inositol-1,3,4,5,6-pentakisphosphate [cytosol] + Pi [cytosol] + PPi [cytosol] | several | - | PPIP5K2 | -
HMR_8835No3: (No3) | 7.3099e-06 prot_Q6PFW1 [extracellular] + pmet_HMR_8835 [cytosol] -> 1D-myo-inositol-1,3,4,5,6-pentakisphosphate [cytosol] + Pi [cytosol] + PPi [cytosol] | several | - | PPIP5K1 | -
HMR_8835No4: (No4) | 0.0092593 prot_Q92551 [extracellular] + pmet_HMR_8835 [cytosol] -> 1D-myo-inositol-1,3,4,5,6-pentakisphosphate [cytosol] + Pi [cytosol] + PPi [cytosol] | several | - | IP6K1 | -
PMI1346PHNo1: Diphosphoinositol-1, 3, 4, 6-Tetrakisphosphate Diphosphohydrolase (No1) | 1D-myo-inositol-bisdiphosphate-tetrakisphosphate [cytosol] + H2O [cytosol] + 0.0092593 prot_Q92551 [extracellular] -> 1D-myo-inositol-1,3,4,5,6-pentakisphosphate [cytosol] + H+ [cytosol] + Pi [cytosol] | several | - | IP6K1 | -
HMR_7656No2: (No2) | 7.3099e-06 prot_Q6PFW1 [extracellular] + pmet_HMR_7656 [cytosol] -> 1D-myo-inositol-bisdiphosphate-tetrakisphosphate [cytosol] + ADP [cytosol] | several | - | PPIP5K1 | -
HMR_7652No2: (No2) | pmet_HMR_7652 [cytosol] + 7.3099e-06 prot_O43314 [extracellular] -> 5-pp-inspP5 [cytosol] + ADP [cytosol] | several | - | PPIP5K2 | -
HMR_7652No3: (No3) | pmet_HMR_7652 [cytosol] + 7.3099e-06 prot_Q6PFW1 [extracellular] -> 5-pp-inspP5 [cytosol] + ADP [cytosol] | several | - | PPIP5K1 | -
HMR_7652No4: (No4) | pmet_HMR_7652 [cytosol] + 0.0092593 prot_Q92551 [extracellular] -> 5-pp-inspP5 [cytosol] + ADP [cytosol] | several | - | IP6K1 | -
arm_HMR_6565: (arm) | 1D-myo-inositol-1,3,4,5-tetrakisphosphate + H2O -> pmet_HMR_6565 | cytosol | - | INPP5A or INPP5K | -
HMR_6565No1: (No1) | 9.6848e-07 prot_Q14642 [extracellular] + pmet_HMR_6565 [cytosol] -> 1D-myo-inositol-1,3,4-trisphosphate [cytosol] + Pi [cytosol] | several | - | INPP5A | -
HMR_6566No1: (No1) | 1D-myo-inositol-1,3,4-trisphosphate [cytosol] + ATP [cytosol] + 7.7809e-07 prot_Q13572 [extracellular] -> 1D-myo-inositol-1,3,4,5-tetrakisphosphate [cytosol] + ADP [cytosol] + H+ [cytosol] | several | - | ITPK1 | -
HMR_6567No1: (No1) | 1D-myo-inositol-1,3,4-trisphosphate [cytosol] + ATP [cytosol] + 7.7809e-07 prot_Q13572 [extracellular] -> 1D-myo-inositol-1,3,4,6-tetrakisphosphate [cytosol] + ADP [cytosol] + H+ [cytosol] | several | - | ITPK1 | -
HMR_6568No1: (No1) | 1D-myo-inositol-1,3,4,6-tetrakisphosphate [cytosol] + ATP [cytosol] + 0.00014119 prot_Q8NFU5 [extracellular] -> 1D-myo-inositol-1,3,4,5,6-pentakisphosphate [cytosol] + ADP [cytosol] + H+ [cytosol] | several | - | IPMK | -
HMR_6569No1: (No1) | 1D-myo-inositol-1,3,4-trisphosphate [cytosol] + H2O [cytosol] + 3.0547e-05 prot_P49441 [extracellular] -> 1D-myo-inositol-3,4-bisphosphate [cytosol] + Pi [cytosol] | several | - | INPP1 | -
HMR_6570No1: (No1) | 1D-myo-inositol-3,4-bisphosphate [cytosol] + H2O [cytosol] + 2.8607e-07 prot_Q96PE3 [extracellular] -> 1D-myo-inositol-3-phosphate [cytosol] + Pi [cytosol] | several | - | INPP4A | -
HMR_6565No2: (No2) | 9.6848e-07 prot_Q9BT40 [extracellular] + pmet_HMR_6565 [cytosol] -> 1D-myo-inositol-1,3,4-trisphosphate [cytosol] + Pi [cytosol] | several | - | INPP5K | -
HMR_6563No2: (No2) | pmet_HMR_6563 [cytosol] + 0.00025253 prot_P23677 [extracellular] -> 1D-myo-inositol-1,3,4,5-tetrakisphosphate [cytosol] + ADP [cytosol] + H+ [cytosol] | several | - | ITPKA | -
HMR_6563No3: (No3) | pmet_HMR_6563 [cytosol] + 0.00025253 prot_P27987 [extracellular] -> 1D-myo-inositol-1,3,4,5-tetrakisphosphate [cytosol] + ADP [cytosol] + H+ [cytosol] | several | - | ITPKB | -
HMR_6559No2: (No2) | 3.2051e-07 prot_Q4KWH8 [extracellular] + pmet_HMR_6559 [cytosol] -> 1,2-diacylglycerol-LD-TAG pool [cytosol] + D-myo-inositol-1,4,5-trisphosphate [cytosol] + H+ [cytosol] | several | - | PLCH1 | -
HMR_6559No3: (No3) | 3.2051e-07 prot_Q9BRC7 [extracellular] + pmet_HMR_6559 [cytosol] -> 1,2-diacylglycerol-LD-TAG pool [cytosol] + D-myo-inositol-1,4,5-trisphosphate [cytosol] + H+ [cytosol] | several | - | PLCD4 | -
HMR_6559No4: (No4) | 3.2051e-07 prot_P19174 [extracellular] + pmet_HMR_6559 [cytosol] -> 1,2-diacylglycerol-LD-TAG pool [cytosol] + D-myo-inositol-1,4,5-trisphosphate [cytosol] + H+ [cytosol] | several | - | PLCG1 | -
HMR_6559No5: (No5) | 3.2051e-07 prot_Q9P212 [extracellular] + pmet_HMR_6559 [cytosol] -> 1,2-diacylglycerol-LD-TAG pool [cytosol] + D-myo-inositol-1,4,5-trisphosphate [cytosol] + H+ [cytosol] | several | - | PLCE1 | -
HMR_6559No6: (No6) | 3.2051e-07 prot_Q01970 [extracellular] + pmet_HMR_6559 [cytosol] -> 1,2-diacylglycerol-LD-TAG pool [cytosol] + D-myo-inositol-1,4,5-trisphosphate [cytosol] + H+ [cytosol] | several | - | PLCB3 | -
HMR_6559No7: (No7) | 3.2051e-07 prot_Q8N3E9 [extracellular] + pmet_HMR_6559 [cytosol] -> 1,2-diacylglycerol-LD-TAG pool [cytosol] + D-myo-inositol-1,4,5-trisphosphate [cytosol] + H+ [cytosol] | several | - | PLCD3 | -
HMR_6559No8: (No8) | 3.2051e-07 prot_P51178 [extracellular] + pmet_HMR_6559 [cytosol] -> 1,2-diacylglycerol-LD-TAG pool [cytosol] + D-myo-inositol-1,4,5-trisphosphate [cytosol] + H+ [cytosol] | several | - | PLCD1 | -
HMR_6559No9: (No9) | 3.2051e-07 prot_Q0VAA5 [extracellular] + pmet_HMR_6559 [cytosol] -> 1,2-diacylglycerol-LD-TAG pool [cytosol] + D-myo-inositol-1,4,5-trisphosphate [cytosol] + H+ [cytosol] | several | - | PLCXD2 | -
HMR_6595No2: (No2) | 0.00060106 prot_O60331 [extracellular] + pmet_HMR_6595 [cytosol] -> ADP [cytosol] + H+ [cytosol] + phosphatidylinositol-3,4,5-trisphosphate [cytosol] | several | - | PIP5K1C | -
HMR_6553No2: (No2) | pmet_HMR_6553 [cytosol] + 2.8607e-07 prot_Q86T03 [extracellular] -> 1-phosphatidyl-1D-myo-inositol-5-phosphate [cytosol] + Pi [cytosol] | several | - | PIP4P1 | -
HMR_6551No2: (No2) | pmet_HMR_6551 [cytosol] + 0.00060106 prot_O60331 [extracellular] -> ADP [cytosol] + H+ [cytosol] + phosphatidylinositol-4,5-bisphosphate [cytosol] | several | - | PIP5K1C | -
arm_HMR_8822: (arm) | 1-phosphatidyl-1D-myo-inositol-4-phosphate + H2O -> pmet_HMR_8822 | cytosol | - | PLCB4 or PLCH1 or PLCD4 or PLCG1 or PLCE1 or PLCB3 or PLCD3 or PLCD1 or PLCXD2 | -
HMR_8822No1: (No1) | 3.2051e-07 prot_Q15147 [extracellular] + pmet_HMR_8822 [cytosol] -> 1,2-diacylglycerol-LD-TAG pool [cytosol] + 1D-myo-inositol-1,4-bisphosphate [cytosol] + H+ [cytosol] | several | - | PLCB4 | -
HMR_8822No2: (No2) | 3.2051e-07 prot_Q4KWH8 [extracellular] + pmet_HMR_8822 [cytosol] -> 1,2-diacylglycerol-LD-TAG pool [cytosol] + 1D-myo-inositol-1,4-bisphosphate [cytosol] + H+ [cytosol] | several | - | PLCH1 | -
HMR_8822No3: (No3) | 3.2051e-07 prot_Q9BRC7 [extracellular] + pmet_HMR_8822 [cytosol] -> 1,2-diacylglycerol-LD-TAG pool [cytosol] + 1D-myo-inositol-1,4-bisphosphate [cytosol] + H+ [cytosol] | several | - | PLCD4 | -
HMR_8822No4: (No4) | 3.2051e-07 prot_P19174 [extracellular] + pmet_HMR_8822 [cytosol] -> 1,2-diacylglycerol-LD-TAG pool [cytosol] + 1D-myo-inositol-1,4-bisphosphate [cytosol] + H+ [cytosol] | several | - | PLCG1 | -
HMR_8822No5: (No5) | 3.2051e-07 prot_Q9P212 [extracellular] + pmet_HMR_8822 [cytosol] -> 1,2-diacylglycerol-LD-TAG pool [cytosol] + 1D-myo-inositol-1,4-bisphosphate [cytosol] + H+ [cytosol] | several | - | PLCE1 | -
HMR_8822No6: (No6) | 3.2051e-07 prot_Q01970 [extracellular] + pmet_HMR_8822 [cytosol] -> 1,2-diacylglycerol-LD-TAG pool [cytosol] + 1D-myo-inositol-1,4-bisphosphate [cytosol] + H+ [cytosol] | several | - | PLCB3 | -
HMR_8822No7: (No7) | 3.2051e-07 prot_Q8N3E9 [extracellular] + pmet_HMR_8822 [cytosol] -> 1,2-diacylglycerol-LD-TAG pool [cytosol] + 1D-myo-inositol-1,4-bisphosphate [cytosol] + H+ [cytosol] | several | - | PLCD3 | -
HMR_8822No8: (No8) | 3.2051e-07 prot_P51178 [extracellular] + pmet_HMR_8822 [cytosol] -> 1,2-diacylglycerol-LD-TAG pool [cytosol] + 1D-myo-inositol-1,4-bisphosphate [cytosol] + H+ [cytosol] | several | - | PLCD1 | -
HMR_8822No9: (No9) | 3.2051e-07 prot_Q0VAA5 [extracellular] + pmet_HMR_8822 [cytosol] -> 1,2-diacylglycerol-LD-TAG pool [cytosol] + 1D-myo-inositol-1,4-bisphosphate [cytosol] + H+ [cytosol] | several | - | PLCXD2 | -
HMR_8813No2: (No2) | 0.00060106 prot_O60331 [extracellular] + pmet_HMR_8813 [cytosol] -> 1-phosphatidyl-1D-myo-inositol-3,4-bisphosphate [cytosol] + ADP [cytosol] + H+ [cytosol] | several | - | PIP5K1C | -
arm_HMR_8815: (arm) | 1-phosphatidyl-1D-myo-inositol-3-phosphate + ATP -> pmet_HMR_8815 | cytosol | - | PIP5K1A or PIP5K1C | -
HMR_8815No1: (No1) | 0.00060106 prot_Q99755 [extracellular] + pmet_HMR_8815 [cytosol] -> ADP [cytosol] + H+ [cytosol] + phosphatidylinositol-3,5-bisphosphate [cytosol] | several | - | PIP5K1A | -
HMR_8815No2: (No2) | 0.00060106 prot_O60331 [extracellular] + pmet_HMR_8815 [cytosol] -> ADP [cytosol] + H+ [cytosol] + phosphatidylinositol-3,5-bisphosphate [cytosol] | several | - | PIP5K1C | -
HMR_6545No2: (No2) | pmet_HMR_6545 [cytosol] + 2.8607e-07 prot_Q13613 [extracellular] -> 1-phosphatidyl-1D-myo-inositol-3-phosphate [cytosol] + Pi [cytosol] | several | - | MTMR1 | -
HMR_6545No3: (No3) | pmet_HMR_6545 [cytosol] + 2.8607e-07 prot_Q13614 [extracellular] -> 1-phosphatidyl-1D-myo-inositol-3-phosphate [cytosol] + Pi [cytosol] | several | - | MTMR2 | -
HMR_6545No4: (No4) | pmet_HMR_6545 [cytosol] + 2.8607e-07 prot_Q63HR2 [extracellular] -> 1-phosphatidyl-1D-myo-inositol-3-phosphate [cytosol] + Pi [cytosol] | several | - | TNS2 | -
HMR_6545No5: (No5) | pmet_HMR_6545 [cytosol] + 2.8607e-07 prot_Q86UY8 [extracellular] -> 1-phosphatidyl-1D-myo-inositol-3-phosphate [cytosol] + Pi [cytosol] | several | - | NT5DC3 | -
HMR_6545No6: (No6) | pmet_HMR_6545 [cytosol] + 2.8607e-07 prot_Q92562 [extracellular] -> 1-phosphatidyl-1D-myo-inositol-3-phosphate [cytosol] + Pi [cytosol] | several | - | FIG4 | -
HMR_6545No7: (No7) | 2.8607e-07 prot_Q8TCD5 [extracellular] + pmet_HMR_6545 [cytosol] -> 1-phosphatidyl-1D-myo-inositol-3-phosphate [cytosol] + Pi [cytosol] | several | - | NT5C | -
HMR_6545No8: (No8) | 2.8607e-07 prot_Q9BX95 [extracellular] + pmet_HMR_6545 [cytosol] -> 1-phosphatidyl-1D-myo-inositol-3-phosphate [cytosol] + Pi [cytosol] | several | - | SGPP1 | -
HMR_6545No9: (No9) | pmet_HMR_6545 [cytosol] + 2.8607e-07 prot_Q05D32 [extracellular] -> 1-phosphatidyl-1D-myo-inositol-3-phosphate [cytosol] + Pi [cytosol] | several | - | CTDSPL2 | -
HMR_6545No10: (No10) | pmet_HMR_6545 [cytosol] + 2.8607e-07 prot_Q9Y217 [extracellular] -> 1-phosphatidyl-1D-myo-inositol-3-phosphate [cytosol] + Pi [cytosol] | several | - | MTMR6 | -
HMR_6545No11: (No11) | 2.8607e-07 prot_O75319 [extracellular] + pmet_HMR_6545 [cytosol] -> 1-phosphatidyl-1D-myo-inositol-3-phosphate [cytosol] + Pi [cytosol] | several | - | DUSP11 | -
HMR_6545No12: (No12) | 2.8607e-07 prot_A2A3K4 [extracellular] + pmet_HMR_6545 [cytosol] -> 1-phosphatidyl-1D-myo-inositol-3-phosphate [cytosol] + Pi [cytosol] | several | - | PTPDC1 | -
HMR_6545No13: (No13) | pmet_HMR_6545 [cytosol] + 2.8607e-07 prot_Q8NBV4 [extracellular] -> 1-phosphatidyl-1D-myo-inositol-3-phosphate [cytosol] + Pi [cytosol] | several | - | PLPP7 | -
HMR_6545No14: (No14) | pmet_HMR_6545 [cytosol] + 2.8607e-07 prot_Q8IWX5 [extracellular] -> 1-phosphatidyl-1D-myo-inositol-3-phosphate [cytosol] + Pi [cytosol] | several | - | SGPP2 | -
HMR_6545No15: (No15) | pmet_HMR_6545 [cytosol] + 2.8607e-07 prot_Q8NCE2 [extracellular] -> 1-phosphatidyl-1D-myo-inositol-3-phosphate [cytosol] + Pi [cytosol] | several | - | MTMR14 | -
HMR_6545No16: (No16) | pmet_HMR_6545 [cytosol] + 2.8607e-07 prot_O15357 [extracellular] -> 1-phosphatidyl-1D-myo-inositol-3-phosphate [cytosol] + Pi [cytosol] | several | - | INPPL1 | -
HMR_6545No17: (No17) | pmet_HMR_6545 [cytosol] + 0.00019841 prot_Q10713 [extracellular] -> 1-phosphatidyl-1D-myo-inositol-3-phosphate [cytosol] + Pi [cytosol] | several | - | PMPCA | -
HMR_6545No18: (No18) | pmet_HMR_6545 [cytosol] + 1.712e-05 prot_Q9Y2H2 [extracellular] -> 1-phosphatidyl-1D-myo-inositol-3-phosphate [cytosol] + Pi [cytosol] | several | - | INPP5F | -
HMR_6545No19: (No19) | 2.8607e-07 prot_Q9NPB1 [extracellular] + pmet_HMR_6545 [cytosol] -> 1-phosphatidyl-1D-myo-inositol-3-phosphate [cytosol] + Pi [cytosol] | several | - | NT5M | -
HMR_6545No20: (No20) | pmet_HMR_6545 [cytosol] + 2.8607e-07 prot_Q8IY26 [extracellular] -> 1-phosphatidyl-1D-myo-inositol-3-phosphate [cytosol] + Pi [cytosol] | several | - | PLPP6 | -
HMR_6545No21: (No21) | pmet_HMR_6545 [cytosol] + 2.8607e-07 prot_Q9NTJ5 [extracellular] -> 1-phosphatidyl-1D-myo-inositol-3-phosphate [cytosol] + Pi [cytosol] | several | - | SACM1L | -
HMR_6545No22: (No22) | pmet_HMR_6545 [cytosol] + 2.8607e-07 prot_Q86V88 [extracellular] -> 1-phosphatidyl-1D-myo-inositol-3-phosphate [cytosol] + Pi [cytosol] | several | - | MDP1 | -
HMR_6552No2: (No2) | pmet_HMR_6552 [cytosol] + 0.00012816 prot_Q01968 [extracellular] -> 1-phosphatidyl-1D-myo-inositol-4-phosphate [cytosol] + Pi [cytosol] | several | - | OCRL | -
HMR_6552No3: (No3) | pmet_HMR_6552 [cytosol] + 0.00012816 prot_Q9NRR6 [extracellular] -> 1-phosphatidyl-1D-myo-inositol-4-phosphate [cytosol] + Pi [cytosol] | several | - | INPP5E | -
HMR_6552No4: (No4) | pmet_HMR_6552 [cytosol] + 0.00012816 prot_O43426 [extracellular] -> 1-phosphatidyl-1D-myo-inositol-4-phosphate [cytosol] + Pi [cytosol] | several | - | SYNJ1 | -
HMR_6552No5: (No5) | pmet_HMR_6552 [cytosol] + 0.00012816 prot_P32019 [extracellular] -> 1-phosphatidyl-1D-myo-inositol-4-phosphate [cytosol] + Pi [cytosol] | several | - | INPP5B | -
HMR_6554No2: (No2) | pmet_HMR_6554 [cytosol] + 0.026455 prot_Q8TBX8 [extracellular] -> ADP [cytosol] + phosphatidylinositol-4,5-bisphosphate [cytosol] | several | - | PIP4K2C | -
HMR_6554No3: (No3) | pmet_HMR_6554 [cytosol] + 0.026455 prot_P78356 [extracellular] -> ADP [cytosol] + phosphatidylinositol-4,5-bisphosphate [cytosol] | several | - | PIP4K2B | -
HMR_6579No2: (No2) | 0.00060106 prot_O60331 [extracellular] + pmet_HMR_6579 [cytosol] -> 1-phosphatidyl-1D-myo-inositol-5-phosphate [cytosol] + ADP [cytosol] | several | - | PIP5K1C | -
HMR_6547No2: (No2) | 2.8607e-07 prot_Q13613 [extracellular] + pmet_HMR_6547 [cytosol] -> PI pool [cytosol] + Pi [cytosol] | several | - | MTMR1 | -
HMR_6547No3: (No3) | 2.8607e-07 prot_Q13614 [extracellular] + pmet_HMR_6547 [cytosol] -> PI pool [cytosol] + Pi [cytosol] | several | - | MTMR2 | -
HMR_6547No4: (No4) | 2.8607e-07 prot_Q63HR2 [extracellular] + pmet_HMR_6547 [cytosol] -> PI pool [cytosol] + Pi [cytosol] | several | - | TNS2 | -
HMR_6547No5: (No5) | 2.8607e-07 prot_Q86UY8 [extracellular] + pmet_HMR_6547 [cytosol] -> PI pool [cytosol] + Pi [cytosol] | several | - | NT5DC3 | -
HMR_6547No6: (No6) | 2.8607e-07 prot_Q92562 [extracellular] + pmet_HMR_6547 [cytosol] -> PI pool [cytosol] + Pi [cytosol] | several | - | FIG4 | -
HMR_6547No7: (No7) | 2.8607e-07 prot_Q8TCD5 [extracellular] + pmet_HMR_6547 [cytosol] -> PI pool [cytosol] + Pi [cytosol] | several | - | NT5C | -
HMR_6547No8: (No8) | 2.8607e-07 prot_Q9BX95 [extracellular] + pmet_HMR_6547 [cytosol] -> PI pool [cytosol] + Pi [cytosol] | several | - | SGPP1 | -
HMR_6547No9: (No9) | 2.8607e-07 prot_Q05D32 [extracellular] + pmet_HMR_6547 [cytosol] -> PI pool [cytosol] + Pi [cytosol] | several | - | CTDSPL2 | -
HMR_6547No10: (No10) | 2.8607e-07 prot_Q9Y217 [extracellular] + pmet_HMR_6547 [cytosol] -> PI pool [cytosol] + Pi [cytosol] | several | - | MTMR6 | -
HMR_6547No11: (No11) | 2.8607e-07 prot_O75319 [extracellular] + pmet_HMR_6547 [cytosol] -> PI pool [cytosol] + Pi [cytosol] | several | - | DUSP11 | -
HMR_6547No12: (No12) | 2.8607e-07 prot_A2A3K4 [extracellular] + pmet_HMR_6547 [cytosol] -> PI pool [cytosol] + Pi [cytosol] | several | - | PTPDC1 | -
HMR_6547No13: (No13) | 2.8607e-07 prot_Q8NBV4 [extracellular] + pmet_HMR_6547 [cytosol] -> PI pool [cytosol] + Pi [cytosol] | several | - | PLPP7 | -
HMR_6547No14: (No14) | 2.8607e-07 prot_Q8IWX5 [extracellular] + pmet_HMR_6547 [cytosol] -> PI pool [cytosol] + Pi [cytosol] | several | - | SGPP2 | -
HMR_6547No15: (No15) | 2.8607e-07 prot_Q8NCE2 [extracellular] + pmet_HMR_6547 [cytosol] -> PI pool [cytosol] + Pi [cytosol] | several | - | MTMR14 | -
HMR_6547No16: (No16) | 2.8607e-07 prot_O15357 [extracellular] + pmet_HMR_6547 [cytosol] -> PI pool [cytosol] + Pi [cytosol] | several | - | INPPL1 | -
HMR_6547No17: (No17) | 0.00019841 prot_Q10713 [extracellular] + pmet_HMR_6547 [cytosol] -> PI pool [cytosol] + Pi [cytosol] | several | - | PMPCA | -
HMR_6547No18: (No18) | 1.712e-05 prot_Q9Y2H2 [extracellular] + pmet_HMR_6547 [cytosol] -> PI pool [cytosol] + Pi [cytosol] | several | - | INPP5F | -
HMR_6547No19: (No19) | 2.8607e-07 prot_Q9NPB1 [extracellular] + pmet_HMR_6547 [cytosol] -> PI pool [cytosol] + Pi [cytosol] | several | - | NT5M | -
HMR_6547No20: (No20) | 2.8607e-07 prot_Q8IY26 [extracellular] + pmet_HMR_6547 [cytosol] -> PI pool [cytosol] + Pi [cytosol] | several | - | PLPP6 | -
HMR_6547No21: (No21) | 2.8607e-07 prot_Q9NTJ5 [extracellular] + pmet_HMR_6547 [cytosol] -> PI pool [cytosol] + Pi [cytosol] | several | - | SACM1L | -
HMR_6547No22: (No22) | 2.8607e-07 prot_Q86V88 [extracellular] + pmet_HMR_6547 [cytosol] -> PI pool [cytosol] + Pi [cytosol] | several | - | MDP1 | -
HMR_6546No2: (No2) | pmet_HMR_6546 [cytosol] + 0.00010028 prot_Q9UBF8 [extracellular] -> 1-phosphatidyl-1D-myo-inositol-4-phosphate [cytosol] + ADP [cytosol] + H+ [cytosol] | several | - | PI4KB | -
HMR_6546No3: (No3) | pmet_HMR_6546 [cytosol] + 0.00010028 prot_Q9BTU6 [extracellular] -> 1-phosphatidyl-1D-myo-inositol-4-phosphate [cytosol] + ADP [cytosol] + H+ [cytosol] | several | - | PI4K2A | -
HMR_6546No4: (No4) | pmet_HMR_6546 [cytosol] + 0.00010028 prot_P42356 [extracellular] -> 1-phosphatidyl-1D-myo-inositol-4-phosphate [cytosol] + ADP [cytosol] + H+ [cytosol] | several | - | PI4KA | -
HMR_6543No2: (No2) | pmet_HMR_6543 [cytosol] + 2.8607e-07 prot_Q13496 [extracellular] -> PI pool [cytosol] + Pi [cytosol] | several | - | MTM1 | -
arm_HMR_6580: (arm) | ATP + PI pool -> pmet_HMR_6580 | Golgi apparatus | - | PIP5K1A or PIP5K1C | -
HMR_6580No1: (No1) | 0.00060106 prot_Q99755 [extracellular] + pmet_HMR_6580 [Golgi apparatus] -> 1-phosphatidyl-1D-myo-inositol-5-phosphate [Golgi apparatus] + ADP [Golgi apparatus] | several | - | PIP5K1A | -
HMR_6584No1: (No1) | 1-phosphatidyl-1D-myo-inositol-5-phosphate [Golgi apparatus] + H2O [Golgi apparatus] + 1.0767e-06 prot_P60484 [extracellular] -> PI pool [Golgi apparatus] + Pi [Golgi apparatus] | several | - | PTEN | -
HMR_6580No2: (No2) | 0.00060106 prot_O60331 [extracellular] + pmet_HMR_6580 [Golgi apparatus] -> 1-phosphatidyl-1D-myo-inositol-5-phosphate [Golgi apparatus] + ADP [Golgi apparatus] | several | - | PIP5K1C | -
arm_HMR_6581: (arm) | ATP + PI pool -> pmet_HMR_6581 | endoplasmic reticulum | - | PIP5K1A or PIP5K1C | -
HMR_6581No1: (No1) | 0.00060106 prot_Q99755 [extracellular] + pmet_HMR_6581 [endoplasmic reticulum] -> 1-phosphatidyl-1D-myo-inositol-5-phosphate [endoplasmic reticulum] + ADP [endoplasmic reticulum] | several | - | PIP5K1A | -
HMR_6585No1: (No1) | 1-phosphatidyl-1D-myo-inositol-5-phosphate [endoplasmic reticulum] + H2O [endoplasmic reticulum] + 1.0767e-06 prot_P60484 [extracellular] -> PI pool [endoplasmic reticulum] + Pi [endoplasmic reticulum] | several | - | PTEN | -
HMR_6581No2: (No2) | 0.00060106 prot_O60331 [extracellular] + pmet_HMR_6581 [endoplasmic reticulum] -> 1-phosphatidyl-1D-myo-inositol-5-phosphate [endoplasmic reticulum] + ADP [endoplasmic reticulum] | several | - | PIP5K1C | -
HMR_8799No1: (No1) | 1D-myo-inositol-1,3,4,5-tetrakisphosphate [nucleus] + ATP [nucleus] + 0.00014119 prot_Q8NFU5 [extracellular] -> 1D-myo-inositol-1,3,4,5,6-pentakisphosphate [nucleus] + ADP [nucleus] + H+ [nucleus] | several | - | IPMK | -
HMR_8803No1: (No1) | 1D-myo-inositol-1,4,5,6-tetrakisphosphate [nucleus] + ATP [nucleus] + 0.00014119 prot_Q8NFU5 [extracellular] -> 1D-myo-inositol-1,3,4,5,6-pentakisphosphate [nucleus] + ADP [nucleus] + H+ [nucleus] | several | - | IPMK | -
HMR_8804No1: (No1) | ATP [nucleus] + D-myo-inositol-1,4,5-trisphosphate [nucleus] + 0.00014119 prot_Q8NFU5 [extracellular] -> 1D-myo-inositol-1,4,5,6-tetrakisphosphate [nucleus] + ADP [nucleus] + H+ [nucleus] | several | - | IPMK | -
HMR_8805No1: (No1) | ATP [nucleus] + D-myo-inositol-1,4,5-trisphosphate [nucleus] + 0.00014119 prot_Q8NFU5 [extracellular] -> 1D-myo-inositol-1,3,4,5-tetrakisphosphate [nucleus] + ADP [nucleus] + H+ [nucleus] | several | - | IPMK | -
HMR_8807No1: (No1) | H2O [nucleus] + phosphatidylinositol-3,4,5-trisphosphate [nucleus] + 1.0767e-06 prot_P60484 [extracellular] -> phosphatidylinositol-4,5-bisphosphate [nucleus] + Pi [nucleus] | several | - | PTEN | -
arm_HMR_8816: (arm) | ATP + phosphatidylinositol-4,5-bisphosphate -> pmet_HMR_8816 | nucleus | - | PIK3CB or PIK3CA or PIK3CD | -
HMR_8816No1: (No1) | 7.7809e-07 prot_P42338 [extracellular] + pmet_HMR_8816 [nucleus] -> ADP [nucleus] + H+ [nucleus] + phosphatidylinositol-3,4,5-trisphosphate [nucleus] | several | - | PIK3CB | -
HMR_8808No1: (No1) | H2O [nucleus] + phosphatidylinositol-3,4,5-trisphosphate [nucleus] + 2.8607e-07 prot_O15357 [extracellular] -> 1-phosphatidyl-1D-myo-inositol-3,4-bisphosphate [nucleus] + Pi [nucleus] | several | - | INPPL1 | -
HMR_8809No1: (No1) | 1-phosphatidyl-1D-myo-inositol-3,4-bisphosphate [nucleus] + H2O [nucleus] + 2.8607e-07 prot_Q13496 [extracellular] -> 1-phosphatidyl-1D-myo-inositol-4-phosphate [nucleus] + Pi [nucleus] | several | - | MTM1 | -
HMR_8819No1: (No1) | 1-phosphatidyl-1D-myo-inositol-4-phosphate [nucleus] + ATP [nucleus] + 7.7809e-07 prot_O00443 [extracellular] + 7.7809e-07 prot_O00750 [extracellular] -> 1-phosphatidyl-1D-myo-inositol-3,4-bisphosphate [nucleus] + ADP [nucleus] + H+ [nucleus] | several | - | PIK3C2A and PIK3C2B | -
HMR_8810No1: (No1) | 1-phosphatidyl-1D-myo-inositol-3,4-bisphosphate [nucleus] + H2O [nucleus] + 2.8607e-07 prot_Q96PE3 [extracellular] -> 1-phosphatidyl-1D-myo-inositol-3-phosphate [nucleus] + Pi [nucleus] | several | - | INPP4A | -
HMR_8812No1: (No1) | 1-phosphatidyl-1D-myo-inositol-3-phosphate [nucleus] + H2O [nucleus] + 2.8607e-07 prot_Q13496 [extracellular] -> PI pool [nucleus] + Pi [nucleus] | several | - | MTM1 | -
HMR_8829No1: (No1) | ATP [nucleus] + PI pool [nucleus] + 0.015035 prot_Q8NEB9 [extracellular] -> 1-phosphatidyl-1D-myo-inositol-3-phosphate [nucleus] + ADP [nucleus] + H+ [nucleus] | several | - | PIK3C3 | -
arm_HMR_8814: (arm) | 1-phosphatidyl-1D-myo-inositol-3-phosphate + ATP -> pmet_HMR_8814 | nucleus | - | PIP5K1A or PIP5K1C | -
HMR_8814No1: (No1) | 0.00060106 prot_Q99755 [extracellular] + pmet_HMR_8814 [nucleus] -> 1-phosphatidyl-1D-myo-inositol-3,4-bisphosphate [nucleus] + ADP [nucleus] + H+ [nucleus] | several | - | PIP5K1A | -
arm_HMR_8811: (arm) | 1-phosphatidyl-1D-myo-inositol-3,4-bisphosphate + ATP -> pmet_HMR_8811 | nucleus | - | PIP5K1A or PIP5K1C | -
HMR_8811No1: (No1) | 0.00060106 prot_Q99755 [extracellular] + pmet_HMR_8811 [nucleus] -> ADP [nucleus] + H+ [nucleus] + phosphatidylinositol-3,4,5-trisphosphate [nucleus] | several | - | PIP5K1A | -
HMR_8811No2: (No2) | 0.00060106 prot_O60331 [extracellular] + pmet_HMR_8811 [nucleus] -> ADP [nucleus] + H+ [nucleus] + phosphatidylinositol-3,4,5-trisphosphate [nucleus] | several | - | PIP5K1C | -
HMR_8814No2: (No2) | 0.00060106 prot_O60331 [extracellular] + pmet_HMR_8814 [nucleus] -> 1-phosphatidyl-1D-myo-inositol-3,4-bisphosphate [nucleus] + ADP [nucleus] + H+ [nucleus] | several | - | PIP5K1C | -
arm_HMR_8830: (arm) | ATP + PI pool -> pmet_HMR_8830 | nucleus | - | PI4K2B or PI4KB or PI4K2A or PI4KA or ENSG00000281028 | -
HMR_8830No1: (No1) | 0.00010028 prot_Q8TCG2 [extracellular] + pmet_HMR_8830 [nucleus] -> 1-phosphatidyl-1D-myo-inositol-4-phosphate [nucleus] + ADP [nucleus] + H+ [nucleus] | several | - | PI4K2B | -
arm_HMR_8821: (arm) | 1-phosphatidyl-1D-myo-inositol-4-phosphate + ATP -> pmet_HMR_8821 | nucleus | - | PIP5K1A or PIP5K1C | -
HMR_8821No1: (No1) | 0.00060106 prot_Q99755 [extracellular] + pmet_HMR_8821 [nucleus] -> ADP [nucleus] + H+ [nucleus] + phosphatidylinositol-4,5-bisphosphate [nucleus] | several | - | PIP5K1A | -
arm_HMR_8817: (arm) | H2O + phosphatidylinositol-4,5-bisphosphate -> pmet_HMR_8817 | nucleus | - | SYNJ2 or OCRL or INPP5E or SYNJ1 or INPP5B | -
HMR_8817No1: (No1) | 0.00012816 prot_O15056 [extracellular] + pmet_HMR_8817 [nucleus] -> 1-phosphatidyl-1D-myo-inositol-4-phosphate [nucleus] + Pi [nucleus] | several | - | SYNJ2 | -
HMR_8817No2: (No2) | 0.00012816 prot_Q01968 [extracellular] + pmet_HMR_8817 [nucleus] -> 1-phosphatidyl-1D-myo-inositol-4-phosphate [nucleus] + Pi [nucleus] | several | - | OCRL | -
HMR_8817No3: (No3) | 0.00012816 prot_Q9NRR6 [extracellular] + pmet_HMR_8817 [nucleus] -> 1-phosphatidyl-1D-myo-inositol-4-phosphate [nucleus] + Pi [nucleus] | several | - | INPP5E | -
HMR_8817No4: (No4) | 0.00012816 prot_O43426 [extracellular] + pmet_HMR_8817 [nucleus] -> 1-phosphatidyl-1D-myo-inositol-4-phosphate [nucleus] + Pi [nucleus] | several | - | SYNJ1 | -
HMR_8817No5: (No5) | 0.00012816 prot_P32019 [extracellular] + pmet_HMR_8817 [nucleus] -> 1-phosphatidyl-1D-myo-inositol-4-phosphate [nucleus] + Pi [nucleus] | several | - | INPP5B | -
arm_HMR_8818: (arm) | H2O + phosphatidylinositol-4,5-bisphosphate -> pmet_HMR_8818 | nucleus | - | PLCB4 or PLCD4 or PLCG1 or PLCE1 or PLCB3 or PLCD3 or PLCD1 | -
HMR_8818No1: (No1) | 3.2051e-07 prot_Q15147 [extracellular] + pmet_HMR_8818 [nucleus] -> 1,2-diacylglycerol-LD-TAG pool [nucleus] + D-myo-inositol-1,4,5-trisphosphate [nucleus] + H+ [nucleus] | several | - | PLCB4 | -
HMR_8818No2: (No2) | 3.2051e-07 prot_Q9BRC7 [extracellular] + pmet_HMR_8818 [nucleus] -> 1,2-diacylglycerol-LD-TAG pool [nucleus] + D-myo-inositol-1,4,5-trisphosphate [nucleus] + H+ [nucleus] | several | - | PLCD4 | -
HMR_8818No3: (No3) | 3.2051e-07 prot_P19174 [extracellular] + pmet_HMR_8818 [nucleus] -> 1,2-diacylglycerol-LD-TAG pool [nucleus] + D-myo-inositol-1,4,5-trisphosphate [nucleus] + H+ [nucleus] | several | - | PLCG1 | -
HMR_8818No4: (No4) | 3.2051e-07 prot_Q9P212 [extracellular] + pmet_HMR_8818 [nucleus] -> 1,2-diacylglycerol-LD-TAG pool [nucleus] + D-myo-inositol-1,4,5-trisphosphate [nucleus] + H+ [nucleus] | several | - | PLCE1 | -
HMR_8818No5: (No5) | 3.2051e-07 prot_Q01970 [extracellular] + pmet_HMR_8818 [nucleus] -> 1,2-diacylglycerol-LD-TAG pool [nucleus] + D-myo-inositol-1,4,5-trisphosphate [nucleus] + H+ [nucleus] | several | - | PLCB3 | -
HMR_8818No6: (No6) | 3.2051e-07 prot_Q8N3E9 [extracellular] + pmet_HMR_8818 [nucleus] -> 1,2-diacylglycerol-LD-TAG pool [nucleus] + D-myo-inositol-1,4,5-trisphosphate [nucleus] + H+ [nucleus] | several | - | PLCD3 | -
HMR_8818No7: (No7) | 3.2051e-07 prot_P51178 [extracellular] + pmet_HMR_8818 [nucleus] -> 1,2-diacylglycerol-LD-TAG pool [nucleus] + D-myo-inositol-1,4,5-trisphosphate [nucleus] + H+ [nucleus] | several | - | PLCD1 | -
HMR_8821No2: (No2) | 0.00060106 prot_O60331 [extracellular] + pmet_HMR_8821 [nucleus] -> ADP [nucleus] + H+ [nucleus] + phosphatidylinositol-4,5-bisphosphate [nucleus] | several | - | PIP5K1C | -
HMR_8830No2: (No2) | 0.00010028 prot_Q9UBF8 [extracellular] + pmet_HMR_8830 [nucleus] -> 1-phosphatidyl-1D-myo-inositol-4-phosphate [nucleus] + ADP [nucleus] + H+ [nucleus] | several | - | PI4KB | -
HMR_8830No3: (No3) | 0.00010028 prot_Q9BTU6 [extracellular] + pmet_HMR_8830 [nucleus] -> 1-phosphatidyl-1D-myo-inositol-4-phosphate [nucleus] + ADP [nucleus] + H+ [nucleus] | several | - | PI4K2A | -
HMR_8830No4: (No4) | 0.00010028 prot_P42356 [extracellular] + pmet_HMR_8830 [nucleus] -> 1-phosphatidyl-1D-myo-inositol-4-phosphate [nucleus] + ADP [nucleus] + H+ [nucleus] | several | - | PI4KA | -
arm_HMR_8831: (arm) | ATP + PI pool -> pmet_HMR_8831 | nucleus | - | PIP5K1A or PIP5K1C | -
HMR_8831No1: (No1) | 0.00060106 prot_Q99755 [extracellular] + pmet_HMR_8831 [nucleus] -> 1-phosphatidyl-1D-myo-inositol-5-phosphate [nucleus] + ADP [nucleus] | several | - | PIP5K1A | -
arm_HMR_8826: (arm) | 1-phosphatidyl-1D-myo-inositol-5-phosphate + ATP -> pmet_HMR_8826 | nucleus | - | PIP4K2A or PIP4K2C or PIP4K2B | -
HMR_8826No1: (No1) | 0.026455 prot_P48426 [extracellular] + pmet_HMR_8826 [nucleus] -> ADP [nucleus] + phosphatidylinositol-4,5-bisphosphate [nucleus] | several | - | PIP4K2A | -
HMR_8826No2: (No2) | 0.026455 prot_Q8TBX8 [extracellular] + pmet_HMR_8826 [nucleus] -> ADP [nucleus] + phosphatidylinositol-4,5-bisphosphate [nucleus] | several | - | PIP4K2C | -
HMR_8826No3: (No3) | 0.026455 prot_P78356 [extracellular] + pmet_HMR_8826 [nucleus] -> ADP [nucleus] + phosphatidylinositol-4,5-bisphosphate [nucleus] | several | - | PIP4K2B | -
HMR_8831No2: (No2) | 0.00060106 prot_O60331 [extracellular] + pmet_HMR_8831 [nucleus] -> 1-phosphatidyl-1D-myo-inositol-5-phosphate [nucleus] + ADP [nucleus] | several | - | PIP5K1C | -
HMR_8816No2: (No2) | 1.7361 prot_P42336 [extracellular] + pmet_HMR_8816 [nucleus] -> ADP [nucleus] + H+ [nucleus] + phosphatidylinositol-3,4,5-trisphosphate [nucleus] | several | - | PIK3CA | -
HMR_8816No3: (No3) | 7.7809e-07 prot_O00329 [extracellular] + pmet_HMR_8816 [nucleus] -> ADP [nucleus] + H+ [nucleus] + phosphatidylinositol-3,4,5-trisphosphate [nucleus] | several | - | PIK3CD | -